AGORA2 Campylobacter showae CSUNSWCD: Purine catabolism
Organism: Campylobacter showae CSUNSWCD
9 reactions and 5 genes.

- 5-amino-1-(5-phospho-D-ribosyl)imidazole-4-carboxylate + H+ → 5-amino-1-(5-phospho-D-ribosyl)imidazole + CO2 in the cytosol. 5aizc decarboxylase (EC 4.1.1.21), encoded by (g.25852.CDS.729 and unknown gene) or g.25852.CDS.729.
- H2O + IMP → Inosine + phosphate in the cytosol. 5-Nucleotidase (IMP) (EC 3.1.3.5, 3.1.3.99), encoded by g.25852.CDS.1321.
- Inosine + phosphate ⇌ Hypoxanthine + alpha-D-Ribose 1-phosphate in the cytosol. Purine-Nucleoside Phosphorylase (Inosine) (EC 2.4.2.1, 2.4.2.15), encoded by g.25852.CDS.2157.
- Deoxyinosine + phosphate ⇌ 2-Deoxy-D-ribose 1-phosphate + Hypoxanthine in the cytosol. Purine-Nucleoside Phosphorylase (Deoxyinosine) (EC 2.4.2.1, 2.4.2.4), encoded by g.25852.CDS.2157.
- 2-deoxyadenosine + phosphate ⇌ 2-Deoxy-D-ribose 1-phosphate + Adenine in the cytosol. Purine-Nucleoside Phosphorylase (Deoxyadenosine) (EC 2.4.2.1), encoded by g.25852.CDS.2157.
- Deoxyguanosine + phosphate ⇌ 2-Deoxy-D-ribose 1-phosphate + Guanine in the cytosol. Purine-Nucleoside Phosphorylase (Deoxyguanosine) (EC 2.4.2.1, 2.4.2.4), encoded by g.25852.CDS.2157.
- Guanosine + phosphate ⇌ Guanine + alpha-D-Ribose 1-phosphate in the cytosol. Purine-Nucleoside Phosphorylase (Guanosine) (EC 2.4.2.1, 2.4.2.15), encoded by g.25852.CDS.2157.
- H2O + Ureidoglycine ⇌ Ammonium + (-)-Ureidoglycolate in the cytosol. Ureidoglycine aminohydrolase (EC 3.5.3.26), encoded by g.25852.CDS.2199.
- Diphosphate + Xanthosine 5-phosphate ⇌ 5-Phospho-alpha-D-ribose 1-diphosphate + Xanthine in the cytosol. Xanthine phosphoribosyltransferase, reversible (EC 2.4.2.22, 2.4.2.8), encoded by g.25852.CDS.464.